A KEGG organism pathway
Organism: Helicobacter pylori oki128 (Prokaryotes > Bacteria > Campylobacterota > Helicobacter)
The steps and any description are KEGG's general ones. This genome's genes are matched to them by orthology.

[Reaction sequence 1]
(1) L-Serine => O-Acetyl-L-serine. L-Serine + Acetyl-CoA <=> O-Acetyl-L-serine + CoA (R00586, EC 2.3.1.30). Catalysed by serine O-acetyltransferase: HPOKI128_05815.
(2) O-Acetyl-L-serine + Hydrogen sulfide => L-Cysteine. O-Acetyl-L-serine + Hydrogen sulfide <=> L-Cysteine + Acetate (R00897, EC 2.5.1.47). Catalysed by cysteine synthase: HPOKI128_00620.

Name of this pathway: Sulfur metabolism - Helicobacter pylori oki128
KEGG pathway hpyd00920
Class: Metabolism > Energy metabolism

[Modules complete in this genome]
- Cysteine biosynthesis, serine => cysteine (M00021)
